One subsystem of Model Exported from COBRA Toolbox (emilpaulitz/PCM), a genome-scale metabolic model of an organism or community that the file does not name: 10 reactions and 7 genes.

1. AGN dehydratase, EC 4.2.1.91
   H+, proton + Arogenate + 1.70005 prot_G00340 => H2O, water + CO2, carbon dioxide + Phenylalanine  (chloroplast)
   Genes: ATTaz_0_1G17010
   Rhea 12536, 12537; KEGG R00691; MetaNetX MNXR95958

2. AGN dehydratase, EC 4.2.1.91
   H+, proton + Arogenate + 1.75027 prot_G00552 => H2O, water + CO2, carbon dioxide + Phenylalanine  (chloroplast)
   Genes: ATTaz_0_2G27090
   Rhea 12536, 12537; KEGG R00691; MetaNetX MNXR95958

3. AGN dehydratase, EC 4.2.1.91
   H+, proton + Arogenate + 1.60364 prot_G00663 => H2O, water + CO2, carbon dioxide + Phenylalanine  (chloroplast)
   Genes: ATTaz_0_3G17060
   Rhea 12536, 12537; KEGG R00691; MetaNetX MNXR95958

4. AGN dehydratase, EC 4.2.1.91
   H+, proton + Arogenate + 1.74212 prot_G01233 => H2O, water + CO2, carbon dioxide + Phenylalanine  (chloroplast)
   Genes: ATTaz_0_5G29460
   Rhea 12536, 12537; KEGG R00691; MetaNetX MNXR95958

5. Chorismate pyruvatemutase, EC 5.4.99.5
   Chorismate + 2.43541e-05 prot_G00840 => Prephenate  (chloroplast)
   Genes: ATTaz_0_3G38100
   Rhea 13897, 13898; KEGG R01715; MetaNetX MNXR153200

6. Chorismate pyruvatemutase (reversible), EC 5.4.99.5
   Prephenate + 9.46846e-05 prot_G00840 => Chorismate  (chloroplast)
   Genes: ATTaz_0_3G38100
   Rhea 13897, 13898; KEGG R01715; MetaNetX MNXR153200

7. L-arogenate:2-oxoglutarate aminotransferase (reversible), EC 2.6.1.57, 2.6.1.78
   Aspartate + Prephenate + 0.217949 prot_Q9SIE1 => Oxaloacetate + Arogenate  (chloroplast)
   Genes: At2g22250
   Rhea 20445, 20446; KEGG R01731; MetaNetX MNXR147400
   Note: Imported from aragem model, gpr from Uniprot

8. L-arogenate:2-oxoglutarate aminotransferase, EC 2.6.1.57, 2.6.1.78
   Oxaloacetate + Arogenate + 0.0283333 prot_Q9SIE1 => Aspartate + Prephenate  (chloroplast)
   Genes: At2g22250
   Rhea 20445, 20446; KEGG R01731; MetaNetX MNXR147400
   Note: Imported from aragem model, gpr from Uniprot

9. L-arogenate:2-oxoglutarate aminotransferase (reversible), EC 2.6.1.79
   Glutamate + Prephenate + 0.196481 prot_G00450 => alpha-Ketoglutarate, 2-Oxoglutarate + Arogenate  (chloroplast)
   Genes: ATTaz_0_2G22020
   Rhea 22880, 22881; KEGG R07276; MetaNetX MNXR149850

10. L-arogenate:2-oxoglutarate aminotransferase, EC 2.6.1.79
   alpha-Ketoglutarate, 2-Oxoglutarate + Arogenate + 0.0589444 prot_G00450 => Glutamate + Prephenate  (chloroplast)
   Genes: ATTaz_0_2G22020
   Rhea 22880, 22881; KEGG R07276; MetaNetX MNXR149850

Subsystem: MetaCyc:L-phenylalanine biosynthesis II